One subsystem of 2014_07_24_model (marichards/methanococcus), a genome-scale metabolic model of Methanococcus maripaludis S2: 4 reactions and 1 gene.
The model file names no subsystems; reactions are grouped by the subsystem or pathway that their identifiers have in BiGG, VMH, KEGG or MetaCyc, so a group may be only a fragment of its pathway.

1. Propinol adenylate:CoA ligase (AMP-forming), EC 6.2.1.1, 6.2.1.17
   CoA + Propionyladenylate => AMP + Propionyl-CoA  (cytosol)
   Genes: 267377.1.peg.148

2. Propanoate:CoA ligase (ADP-forming), EC 6.2.1.13
   CoA + ATP + Propionate <=> Phosphate + ADP + Propionyl-CoA  (cytosol)
   Genes: 267377.1.peg.148

3. Propanoate:CoA ligase (AMP-forming), EC 6.2.1.1, 6.2.1.17
   PPi + Propionyladenylate => H + ATP + Propionate  (cytosol)
   Genes: 267377.1.peg.148

4. Malonyl-CoA:pyruvate carboxyltransferase, EC 2.1.3.1
   Acetyl-CoA + Oxaloacetate => Pyruvate + Malonyl-CoA  (cytosol)

Subsystem: Propanoate metabolism